One subsystem of akk_GCF_018847135.1 (Zhangjyfree/fast-mic-manuscript), a genome-scale metabolic model of an organism or community that the file does not name: 4 reactions and 3 genes.

1. L-Glutamate:ammonia ligase (ADP-forming), EC 6.3.1.2
   NH3 + ATP + L-Glutamate => Phosphate + H+ + ADP + L-Glutamine  (cytosol)
   Genes: NZ_CP072025_1_1392 or NZ_CP072025_1_411

2. L-Aspartate ammonia-lyase, EC 3.5.1.38, 3.5.1.2
   L-Aspartate => NH3 + Fumarate  (cytosol)
   Genes: NZ_CP072025_1_44

3. glutamine synthetase, putative, EC 6.3.1.2
   NH3 + ATP + Undecaprenyl-diphospho-N-acetylmuramoyl-(N-acetylglucosamine)-L-alanyl-D-glutamyl-L-lysyl-D-alanyl-D-alanine => Phosphate + H+ + ADP + Undecaprenyl-diphospho-N-acetylmuramoyl-(N-acetylglucosamine)-L-alanyl-D-glutaminyl-L-lysyl-D-alanyl-D-alanine  (cytosol)
   Genes: NZ_CP072025_1_1392 or NZ_CP072025_1_411

4. glutamine synthetase, putative, EC 6.3.1.2
   NH3 + ATP + Undecaprenyl-diphospho-N-acetylmuramoyl--N-acetylglucosamine-L-ala-D-glu-meso-2-6-diaminopimeloyl-D-ala-D-ala => Phosphate + H+ + ADP + Undecaprenyl-diphospho-N-acetylmuramoyl-(N-acetylglucosamine)-L-alanyl-D-glutaminyl-meso-2,6-diaminopimeloyl-D-alanyl-D-alanine  (cytosol)
   Genes: NZ_CP072025_1_1392 or NZ_CP072025_1_411

Genes: NZ_CP072025_1_1392, NZ_CP072025_1_411, NZ_CP072025_1_44

Subsystem: L-aspartate degradation II (aerobic)